One subsystem of CS_bin_14_pep (JianfengLiu1/Biohydrogen_GEMs_iMeta), a genome-scale metabolic model of an organism or community that the file does not name: 4 reactions and 1 gene.
The model file names no subsystems; reactions are grouped by the subsystem or pathway that their identifiers have in BiGG, VMH, KEGG or MetaCyc, so a group may be only a fragment of its pathway.

1. Carbamate kinase, EC 2.7.2.2
   ATP + CO2 + Ammonium <-> ADP + Carbamoyl phosphate + 2 H+  (cytosol)

2. Glycine cleavage system, cytosol, EC 1.4.4.2, 1.8.1.4, 2.1.2.10
   CO2 + 5,10-Methylenetetrahydrofolate + NADH + Ammonium -> Glycine + NAD+ + 5,6,7,8-Tetrahydrofolate  (cytosol)

3. NADH:flavorubredoxin oxidoreductase, EC 1.7.1.14
   H+ + NADH + 2 Nitric oxide -> H2O + Nitrous oxide + NAD+  (cytosol)
   Genes: CS_bin_14_GM000295

4. Nitrite Reductase (Menaquinole-8, periplasm)
   2 H+ [periplasm] + 3 Menaquinol 8 [cytosol] + Nitrite [periplasm] -> 2 H2O [periplasm] + 3 Menaquinone 8 [cytosol] + Ammonium [periplasm]

Subsystem: Nitrogen metabolism